AGORA 1.03 Streptococcus equinus ATCC 9812: Glycerophospholipid metabolism
Organism: Streptococcus equinus ATCC 9812
108 reactions and 12 genes.

1. 14-methyl-hexa-decanoyl-ACP[acyl-carrier-protein] transferase (AIHPDCOATA)
   14-methyl-hexa-decanoyl-ACP + Coenzyme A <-> acyl carrier protein + fa12coa,Anteiso-C17:0 CoA Anteisoheptadecanoyl-CoA  (cytosol)
   Genes: 525379.3.peg.1515

2. 2-methylbutanoyl-CoA[acyl-carrier-protein] transferase (2MBCOATA)
   2-methylbutanoyl-CoA(4-) + acyl carrier protein <-> 2-methylbutanoyl-ACP,2-methylbutyryl-ACP + Coenzyme A  (cytosol)
   Genes: 525379.3.peg.1515

3. 12-methyl-tetra-decanoyl-ACP[acyl-carrier-protein] transferase (AIPDCOATA)
   12-methyl-tetra-decanoyl-ACP + Coenzyme A <-> acyl carrier protein + fa4coa,Anteiso-C15:0 CoA Anteisopentadecanoyl-CoA  (cytosol)
   Genes: 525379.3.peg.1515

4. 2-methylpropionyl-CoA[acyl-carrier-protein] transferase (IBCOATA)
   acyl carrier protein + isobutyryl-CoA(4-) <-> 2-methylpropionyl-ACP,isobutyryl-ACP + Coenzyme A  (cytosol)
   Genes: 525379.3.peg.1515

5. 14-methyl-pentadecanoyl-ACP[acyl-carrier-protein] transferase (IHDCOATA)
   14-methyl-pentadecanoyl-ACP + Coenzyme A <-> acyl carrier protein + fa6coa,Iso-C16:0 CoA Isohexadecanoyl-CoA  (cytosol)
   Genes: 525379.3.peg.1515

6. 15-methyl-hexa-decanoyl-ACP[acyl-carrier-protein] transferase (IHPDCOATA)
   15-methyl-hexa-decanoyl-ACP + Coenzyme A <-> acyl carrier protein + fa11coa, Iso-C17:0 CoA Isoheptadecanoyl-CoA  (cytosol)
   Genes: 525379.3.peg.1515

7. 13-methyl-tetra-decanoyl-ACP[acyl-carrier-protein] transferase (IPDCOATA)
   13-methyl-tetra-decanoyl-ACP + Coenzyme A <-> acyl carrier protein + fa3coa,Iso-C15:0 CoA Isopentadecanoyl-CoA  (cytosol)
   Genes: 525379.3.peg.1515

8. 12-methyl-tridecanoyl-ACP[acyl-carrier-protein] transferase (ITDCOATA)
   12-methyl-tridecanoyl-ACP + Coenzyme A <-> acyl carrier protein + fa1coa,Iso-C14:0 CoA Isotetradecanoyl-CoA  (cytosol)
   Genes: 525379.3.peg.1515

9. 3-methylbutanoyl-CoA[acyl-carrier-protein] transferase (IVCOATA)
   acyl carrier protein + Isovaleryl-CoA <-> 3-methylbutanoyl-ACP,isovaleryl-ACP + Coenzyme A  (cytosol)
   Genes: 525379.3.peg.1515

10. hexadecanoyl-ACP[acyl-carrier-protein] transferase (PMTCOATA)
   Coenzyme A + Palmitoyl-ACP (n-C16:0ACP) <-> acyl carrier protein + Palmitoyl-CoA (n-C16:0CoA)  (cytosol)
   Genes: 525379.3.peg.1515

11. stearyl-ACP[acyl-carrier-protein] transferase (STCOATA)
   Coenzyme A + Octadecanoyl-ACP (n-C18:0ACP) <-> acyl carrier protein + Stearoyl-CoA (n-C18:0CoA)  (cytosol)
   Genes: 525379.3.peg.1515

12. tetradecanoyl-ACP[acyl-carrier-protein] transferase (TDCOATA)
   Coenzyme A + Myristoyl-ACP (n-C14:0ACP) <-> acyl carrier protein + Tetradecanoyl-CoA (n-C14:0CoA)  (cytosol)
   Genes: 525379.3.peg.1515

13. myristoyl-1-acylglycerol-3-phosphate O-acyltransferase (ACOAAGPAT140)
   1-tetradecanoyl-sn-glycerol 3-phosphate + Tetradecanoyl-CoA (n-C14:0CoA) -> Coenzyme A + 1,2-ditetradecanoyl-sn-glycerol 3-phosphate  (cytosol)
   Genes: 525379.3.peg.1062

14. CDP-diacylglycerol synthetase (n-C14:0) (DASYN140), EC 2.7.7.41
   CTP + proton + 1,2-ditetradecanoyl-sn-glycerol 3-phosphate -> CDP-1,2-ditetradecanoylglycerol + Diphosphate  (cytosol)
   Genes: 525379.3.peg.1595

15. Phosphatidylglycerol synthase (n-C14:0) (PGSA140)
   CDP-1,2-ditetradecanoylglycerol + Glycerol 3-phosphate -> CMP + proton + Phosphatidylglycerophosphate (ditetradecanoyl, n-C14:0)  (cytosol)
   Genes: 525379.3.peg.984

16. phosphatidylglycerol phosphate phosphatase (n-C14:0) (PGPP140)
   Water + Phosphatidylglycerophosphate (ditetradecanoyl, n-C14:0) -> Phosphatidylglycerol (ditetradecanoyl, n-C14:0) + hydrogenphosphate  (cytosol)
   Genes: 525379.3.peg.797

17. myristoyl-cardiolipin synthase (CLPNS140)
   2 Phosphatidylglycerol (ditetradecanoyl, n-C14:0) <-> cardiolipin (tetratetradecanoyl, n-C14:0) + Glycerol  (cytosol)
   Genes: 525379.3.peg.87

18. palmitoyl-cardiolipin synthase (CLPNS160)
   2 Phosphatidylglycerol (dihexadecanoyl, n-C16:0) <-> cardiolipin (tetrahexadecanoyl, n-C16:0) + Glycerol  (cytosol)
   Genes: 525379.3.peg.87

19. stearoyl-cardiolipin synthase (CLPNS180)
   2 Phosphatidylglycerol (dioctadecanoyl, n-C18:0) <-> cardiolipin (tetraoctadecanoyl, n-C18:0) + Glycerol  (cytosol)
   Genes: 525379.3.peg.87

20. anteisopentadecanoyl-cardiolipin synthase (CLPNSAI15)
   2 Phosphatidylglycerol (12-methyl-tetradecanoyl, anteiso-C15) <-> cardiolipin (12-methyl-tetradecanoyl, anteiso-C15) + Glycerol  (cytosol)
   Genes: 525379.3.peg.87

21. anteisoheptadecanoyl-cardiolipin synthase (CLPNSAI17)
   2 Phosphatidylglycerol (14-methyl-hexadecanoyl, anteiso-C17) <-> cardiolipin (14-methyl-hexadecanoyl, anteiso-C17) + Glycerol  (cytosol)
   Genes: 525379.3.peg.87

22. isotetradecanoyl-cardiolipin synthase (CLPNSI14)
   2 Phosphatidylglycerol (12-methyltridecanoyl, iso-C14) <-> cardiolipin (12-methyl-tridecanoyl, iso-C14) + Glycerol  (cytosol)
   Genes: 525379.3.peg.87

23. isopentadecanoyl-cardiolipin synthase (CLPNSI15)
   2 Phosphatidylglycerol (13-methyltetradecanoyl, iso-C15) <-> cardiolipin (13-methyl-tetradecanoyl, iso-C15) + Glycerol  (cytosol)
   Genes: 525379.3.peg.87

24. isohexadecanoyl-cardiolipin synthase (CLPNSI16)
   2 Phosphatidylglycerol (14-methylpentadecanoyl, iso-C16) <-> cardiolipin (14-methyl-pentadecanoyl, iso-C16) + Glycerol  (cytosol)
   Genes: 525379.3.peg.87

25. isoheptadecanoyl-cardiolipin synthase (CLPNSI17)
   2 Phosphatidylglycerol (15-methyl-hexadecanoyl, iso-C17) <-> cardiolipin (15-methyl-hexadecanoyl, iso-C17) + Glycerol  (cytosol)
   Genes: 525379.3.peg.87

26. stearoyl-1-acylglycerol-3-phosphate O-acyltransferase (ACOAAGPAT180)
   1-octadecanoyl-sn-glycerol 3-phosphate + Stearoyl-CoA (n-C18:0CoA) -> Coenzyme A + 1,2-dioctadecanoyl-sn-glycerol 3-phosphate  (cytosol)
   Genes: 525379.3.peg.1062

27. CDP-diacylglycerol synthetase (n-C18:0) (DASYN180), EC 2.7.7.41
   CTP + proton + 1,2-dioctadecanoyl-sn-glycerol 3-phosphate -> CDP-1,2-dioctadecanoylglycerol + Diphosphate  (cytosol)
   Genes: 525379.3.peg.1595

28. Phosphatidylglycerol synthase (n-C18:0) (PGSA180), EC 2.7.8.5
   CDP-1,2-dioctadecanoylglycerol + Glycerol 3-phosphate -> CMP + proton + Phosphatidylglycerophosphate (dioctadecanoyl, n-C18:0)  (cytosol)
   Genes: 525379.3.peg.984

29. phosphatidylglycerol phosphate phosphatase (n-C18:0) (PGPP180), EC 3.1.3.27
   Water + Phosphatidylglycerophosphate (dioctadecanoyl, n-C18:0) -> Phosphatidylglycerol (dioctadecanoyl, n-C18:0) + hydrogenphosphate  (cytosol)
   Genes: 525379.3.peg.797

30. palmitoyl-1-acylglycerol-3-phosphate O-acyltransferase (ACOAAGPAT160)
   1-hexadecanoyl-sn-glycerol 3-phosphate + Palmitoyl-CoA (n-C16:0CoA) -> Coenzyme A + 1,2-dihexadecanoyl-sn-glycerol 3-phosphate  (cytosol)
   Genes: 525379.3.peg.1062

31. CDP-diacylglycerol synthetase (n-C16:0) (DASYN160), EC 2.7.7.41
   CTP + proton + 1,2-dihexadecanoyl-sn-glycerol 3-phosphate -> CDP-1,2-dihexadecanoylglycerol + Diphosphate  (cytosol)
   Genes: 525379.3.peg.1595

32. Phosphatidylglycerol synthase (n-C16:0) (PGSA160), EC 2.7.8.5
   CDP-1,2-dihexadecanoylglycerol + Glycerol 3-phosphate -> CMP + proton + Phosphatidylglycerophosphate (dihexadecanoyl, n-C16:0)  (cytosol)
   Genes: 525379.3.peg.984

33. phosphatidylglycerol phosphate phosphatase (n-C16:0) (PGPP160), EC 3.1.3.27
   Water + Phosphatidylglycerophosphate (dihexadecanoyl, n-C16:0) -> Phosphatidylglycerol (dihexadecanoyl, n-C16:0) + hydrogenphosphate  (cytosol)
   Genes: 525379.3.peg.797

34. isotetradecanoyl-1-acylglycerol-3-phosphate O-acyltransferase (ACOAAGPATI14)
   1-isotetradecanoyl-sn-glycerol 3-phosphate (12-methyl-tridecanoyl, iso-C14) + fa1coa,Iso-C14:0 CoA Isotetradecanoyl-CoA -> Coenzyme A + proton + 1,2-diisotetradecanoyl-sn-glycerol 3-phosphate (12-methyl-tridecanoyl, iso-C14)  (cytosol)
   Genes: 525379.3.peg.1062

35. isotetradecanoyl-phosphatidate cytidylyltransferase (DASYNI14)
   CTP + proton + 1,2-diisotetradecanoyl-sn-glycerol 3-phosphate (12-methyl-tridecanoyl, iso-C14) -> CDP-1,2-diisotetradecanoylglycerol (12-methyl-tridecanoyl, iso-C14) + Diphosphate  (cytosol)
   Genes: 525379.3.peg.1595

36. isotetradecanoyl-CDPdiacylglycerolsn-glycerol-3-phosphate 3-phosphatidyltransferase (PGSAI14)
   CDP-1,2-diisotetradecanoylglycerol (12-methyl-tridecanoyl, iso-C14) + Glycerol 3-phosphate -> CMP + proton + Phosphatidylglycerophosphate (12-methyltridecanoyl, iso-C14)  (cytosol)
   Genes: 525379.3.peg.984

37. isotetradecanoyl-Phosphatidylglycerophosphate phosphohydrolase (PGPPI14)
   Water + Phosphatidylglycerophosphate (12-methyltridecanoyl, iso-C14) -> Phosphatidylglycerol (12-methyltridecanoyl, iso-C14) + hydrogenphosphate  (cytosol)
   Genes: 525379.3.peg.797

38. isotetradecanoyl-glycerol-3-phosphate O-acyltransferase (G3PATI14)
   Glycerol 3-phosphate + proton + fa1coa,Iso-C14:0 CoA Isotetradecanoyl-CoA -> 1-isotetradecanoyl-sn-glycerol 3-phosphate (12-methyl-tridecanoyl, iso-C14) + Coenzyme A  (cytosol)
   Genes: 525379.3.peg.1292 and 525379.3.peg.1404

39. isopentadecanoyl-1-acylglycerol-3-phosphate O-acyltransferase (ACOAAGPATI15)
   1-isopentadecanoyl-sn-glycerol 3-phosphate (13-methyl-tetradecanoyl, iso-C15) + fa3coa,Iso-C15:0 CoA Isopentadecanoyl-CoA -> Coenzyme A + proton + 1,2-diisopentadecanoyl-sn-glycerol 3-phosphate (13-methyl-tetradecanoyl, iso-C15)  (cytosol)
   Genes: 525379.3.peg.1062

40. isopentadecanoyl-phosphatidate cytidylyltransferase (DASYNI15)
   CTP + proton + 1,2-diisopentadecanoyl-sn-glycerol 3-phosphate (13-methyl-tetradecanoyl, iso-C15) -> CDP-1,2-diisopentadecanoylglycerol (13-methyl-tetradecanoyl, iso-C15) + Diphosphate  (cytosol)
   Genes: 525379.3.peg.1595

41. isopentadecanoyl-CDPdiacylglycerolsn-glycerol-3-phosphate 3-phosphatidyltransferase (PGSAI15)
   CDP-1,2-diisopentadecanoylglycerol (13-methyl-tetradecanoyl, iso-C15) + Glycerol 3-phosphate -> CMP + proton + Phosphatidylglycerophosphate (13-methyltetradecanoyl, iso-C15)  (cytosol)
   Genes: 525379.3.peg.984

42. isopentadecanoyl-Phosphatidylglycerophosphate phosphohydrolase (PGPPI15)
   Water + Phosphatidylglycerophosphate (13-methyltetradecanoyl, iso-C15) -> Phosphatidylglycerol (13-methyltetradecanoyl, iso-C15) + hydrogenphosphate  (cytosol)
   Genes: 525379.3.peg.797

43. isopentadecanoyl-glycerol-3-phosphate O-acyltransferase (G3PATI15)
   Glycerol 3-phosphate + proton + fa3coa,Iso-C15:0 CoA Isopentadecanoyl-CoA -> 1-isopentadecanoyl-sn-glycerol 3-phosphate (13-methyl-tetradecanoyl, iso-C15) + Coenzyme A  (cytosol)
   Genes: 525379.3.peg.1292 and 525379.3.peg.1404

44. isoheptadecanoyl-1-acylglycerol-3-phosphate O-acyltransferase (ACOAAGPATI17)
   1-isoheptadecanoyl-sn-glycerol 3-phosphate (15-methyl-hexadecanoyl, iso-C17) + fa11coa, Iso-C17:0 CoA Isoheptadecanoyl-CoA -> Coenzyme A + 1,2-diisoheptadecanoyl-sn-glycerol 3-phosphate (15-methyl-hexadecanoyl, iso-C17)  (cytosol)
   Genes: 525379.3.peg.1062

45. isoheptadecanoyl-phosphatidate cytidylyltransferase (DASYNI17)
   CTP + proton + 1,2-diisoheptadecanoyl-sn-glycerol 3-phosphate (15-methyl-hexadecanoyl, iso-C17) -> CDP-1,2-diisoheptadecanoylglycerol (15-methyl-hexadecanoyl, iso-C17) + Diphosphate  (cytosol)
   Genes: 525379.3.peg.1595

46. isoheptadecanoyl-CDPdiacylglycerolsn-glycerol-3-phosphate 3-phosphatidyltransferase (PGSAI17)
   CDP-1,2-diisoheptadecanoylglycerol (15-methyl-hexadecanoyl, iso-C17) + Glycerol 3-phosphate -> CMP + proton + Phosphatidylglycerophosphate (15-methyl-hexadecanoyl, iso-C17)  (cytosol)
   Genes: 525379.3.peg.984

47. isoheptadecanoyl-Phosphatidylglycerophosphate phosphohydrolase (PGPPI17)
   Water + Phosphatidylglycerophosphate (15-methyl-hexadecanoyl, iso-C17) -> Phosphatidylglycerol (15-methyl-hexadecanoyl, iso-C17) + hydrogenphosphate  (cytosol)
   Genes: 525379.3.peg.797

48. isoheptadecanoyl-glycerol-3-phosphate O-acyltransferase (G3PATI17)
   Glycerol 3-phosphate + fa11coa, Iso-C17:0 CoA Isoheptadecanoyl-CoA -> 1-isoheptadecanoyl-sn-glycerol 3-phosphate (15-methyl-hexadecanoyl, iso-C17) + Coenzyme A  (cytosol)
   Genes: 525379.3.peg.1292 and 525379.3.peg.1404

49. isohexadecanoyl-1-acylglycerol-3-phosphate O-acyltransferase (ACOAAGPATI16)
   1-isohexadecanoyl-sn-glycerol 3-phosphate (14-methyl-pentadecanoyl, iso-C16) + fa6coa,Iso-C16:0 CoA Isohexadecanoyl-CoA -> Coenzyme A + proton + 1,2-diisohexadecanoyl-sn-glycerol 3-phosphate (14-methyl-pentadecanoyl, iso-C16)  (cytosol)
   Genes: 525379.3.peg.1062

50. isohexadecanoyl-phosphatidate cytidylyltransferase (DASYNI16)
   CTP + proton + 1,2-diisohexadecanoyl-sn-glycerol 3-phosphate (14-methyl-pentadecanoyl, iso-C16) -> CDP-1,2-diisohexadecanoylglycerol (14-methyl-pentadecanoyl, iso-C16) + Diphosphate  (cytosol)
   Genes: 525379.3.peg.1595

51. isohexadecanoyl-CDPdiacylglycerolsn-glycerol-3-phosphate 3-phosphatidyltransferase (PGSAI16)
   CDP-1,2-diisohexadecanoylglycerol (14-methyl-pentadecanoyl, iso-C16) + Glycerol 3-phosphate -> CMP + proton + Phosphatidylglycerophosphate (14-methylpentadecanoyl, iso-C16)  (cytosol)
   Genes: 525379.3.peg.984

52. isohexadecanoyl-Phosphatidylglycerophosphate phosphohydrolase (PGPPI16)
   Water + Phosphatidylglycerophosphate (14-methylpentadecanoyl, iso-C16) -> Phosphatidylglycerol (14-methylpentadecanoyl, iso-C16) + hydrogenphosphate  (cytosol)
   Genes: 525379.3.peg.797

53. isohexadecanoyl-glycerol-3-phosphate O-acyltransferase (G3PATI16)
   Glycerol 3-phosphate + proton + fa6coa,Iso-C16:0 CoA Isohexadecanoyl-CoA -> 1-isohexadecanoyl-sn-glycerol 3-phosphate (14-methyl-pentadecanoyl, iso-C16) + Coenzyme A  (cytosol)
   Genes: 525379.3.peg.1292 and 525379.3.peg.1404

54. anteisopentadecanoyl-1-acylglycerol-3-phosphate O-acyltransferase (ACOAAGPATAI15)
   1-anteisopentadecanoyl-sn-glycerol 3-phosphate (12-methyl-tetradecanoyl, anteiso-C15) + fa4coa,Anteiso-C15:0 CoA Anteisopentadecanoyl-CoA -> Coenzyme A + proton + 1,2-dianteisopentadecanoyl-sn-glycerol 3-phosphate (12-methyl-tetradecanoyl, anteiso-C15)  (cytosol)
   Genes: 525379.3.peg.1062

55. anteisopentadecanoyl-phosphatidate cytidylyltransferase (DASYNAI15)
   CTP + proton + 1,2-dianteisopentadecanoyl-sn-glycerol 3-phosphate (12-methyl-tetradecanoyl, anteiso-C15) -> CDP-1,2-dianteisopentadecanoylglycerol (12-methyl-tetradecanoyl, anteiso-C15) + Diphosphate  (cytosol)
   Genes: 525379.3.peg.1595

56. anteisopentadecanoyl-CDPdiacylglycerolsn-glycerol-3-phosphate 3-phosphatidyltransferase (PGSAAI15)
   CDP-1,2-dianteisopentadecanoylglycerol (12-methyl-tetradecanoyl, anteiso-C15) + Glycerol 3-phosphate -> CMP + proton + Phosphatidylglycerophosphate (12-methyl-tetradecanoyl, anteiso-C15)  (cytosol)
   Genes: 525379.3.peg.984

57. anteisopentadecanoyl-Phosphatidylglycerophosphate phosphohydrolase (PGPPAI15)
   Water + Phosphatidylglycerophosphate (12-methyl-tetradecanoyl, anteiso-C15) -> Phosphatidylglycerol (12-methyl-tetradecanoyl, anteiso-C15) + hydrogenphosphate  (cytosol)
   Genes: 525379.3.peg.797

58. anteisopentadecanoyl-glycerol-3-phosphate O-acyltransferase (G3PATAI15)
   fa4coa,Anteiso-C15:0 CoA Anteisopentadecanoyl-CoA + Glycerol 3-phosphate + proton -> 1-anteisopentadecanoyl-sn-glycerol 3-phosphate (12-methyl-tetradecanoyl, anteiso-C15) + Coenzyme A  (cytosol)
   Genes: 525379.3.peg.1292 and 525379.3.peg.1404

59. anteisoheptadecanoyl-1-acylglycerol-3-phosphate O-acyltransferase (ACOAAGPATAI17)
   1-anteisoheptadecanoyl-sn-glycerol 3-phosphate (14-methyl-hexadecanoyl, anteiso-C17) + fa12coa,Anteiso-C17:0 CoA Anteisoheptadecanoyl-CoA -> Coenzyme A + 1,2-dianteisoheptadecanoyl-sn-glycerol 3-phosphate (14-methyl-hexadecanoyl, anteiso-C17)  (cytosol)
   Genes: 525379.3.peg.1062

60. anteisoheptadecanoyl-phosphatidate cytidylyltransferase (DASYNAI17)
   CTP + proton + 1,2-dianteisoheptadecanoyl-sn-glycerol 3-phosphate (14-methyl-hexadecanoyl, anteiso-C17) -> CDP-1,2-dianteisoheptadecanoylglycerol (14-methyl-hexadecanoyl, anteiso-C17) + Diphosphate  (cytosol)
   Genes: 525379.3.peg.1595

61. anteisoheptadecanoyl-CDPdiacylglycerolsn-glycerol-3-phosphate 3-phosphatidyltransferase (PGSAAI17)
   CDP-1,2-dianteisoheptadecanoylglycerol (14-methyl-hexadecanoyl, anteiso-C17) + Glycerol 3-phosphate -> CMP + proton + Phosphatidylglycerophosphate (14-methyl-hexadecanoyl, anteiso-C17)  (cytosol)
   Genes: 525379.3.peg.984

62. anteisoheptadecanoyl-Phosphatidylglycerophosphate phosphohydrolase (PGPPAI17)
   Water + Phosphatidylglycerophosphate (14-methyl-hexadecanoyl, anteiso-C17) -> Phosphatidylglycerol (14-methyl-hexadecanoyl, anteiso-C17) + hydrogenphosphate  (cytosol)
   Genes: 525379.3.peg.797

63. anteisoheptadecanoyl-glycerol-3-phosphate O-acyltransferase (G3PATAI17)
   fa12coa,Anteiso-C17:0 CoA Anteisoheptadecanoyl-CoA + Glycerol 3-phosphate -> 1-anteisoheptadecanoyl-sn-glycerol 3-phosphate (14-methyl-hexadecanoyl, anteiso-C17) + Coenzyme A  (cytosol)
   Genes: 525379.3.peg.1292 and 525379.3.peg.1404

64. apolipoprotein N acyl transferase (APAT)
   Acetyl-CoA + Water + 2,3,4,5-Tetrahydrodipicolinate <-> N Acetyl L 2 amino 6 oxopimelate + Coenzyme A  (cytosol)
   Genes: 525379.3.peg.881

65. diacylglycerol kinase (n-C12:0) (DAGK120)
   1,2-Diacyl-sn-glycerol (didodecanoyl, n-C12:0) + ATP -> ADP + proton + 1,2-didodecanoyl-sn-glycerol 3-phosphate  (cytosol)
   Genes: 525379.3.peg.582

66. CDP-diacylglycerol synthetase (n-C12:0) (DASYN120), EC 2.7.7.41
   CTP + proton + 1,2-didodecanoyl-sn-glycerol 3-phosphate -> CDP-1,2-didodecanoylglycerol + Diphosphate  (cytosol)
   Genes: 525379.3.peg.1595

67. Phosphatidylglycerol synthase (n-C12:0) (PGSA120), EC 2.7.8.5
   CDP-1,2-didodecanoylglycerol + Glycerol 3-phosphate -> CMP + proton + Phosphatidylglycerophosphate (didodecanoyl, n-C12:0)  (cytosol)
   Genes: 525379.3.peg.984

68. phosphatidylglycerol phosphate phosphatase (n-C14:0) (PGPP120), EC 3.1.3.27
   Water + Phosphatidylglycerophosphate (didodecanoyl, n-C12:0) -> Phosphatidylglycerol (didodecanoyl, n-C12:0) + hydrogenphosphate  (cytosol)
   Genes: 525379.3.peg.797

69. diacylglycerol kinase (n-C14:0) (DAGK140)
   1,2-Diacyl-sn-glycerol (ditetradecanoyl, n-C14:0) + ATP -> ADP + proton + 1,2-ditetradecanoyl-sn-glycerol 3-phosphate  (cytosol)
   Genes: 525379.3.peg.582

70. diacylglycerol kinase (n-C14:1) (DAGK141)
   1,2-Diacyl-sn-glycerol (ditetradec-7-enoyl, n-C14:1) + ATP -> ADP + proton + 1,2-ditetradec-7-enoyl-sn-glycerol 3-phosphate  (cytosol)
   Genes: 525379.3.peg.582

71. CDP-diacylglycerol synthetase (n-C14:1) (DASYN141), EC 2.7.7.41
   CTP + proton + 1,2-ditetradec-7-enoyl-sn-glycerol 3-phosphate -> CDP-1,2-ditetradec-7-enoylglycerol + Diphosphate  (cytosol)
   Genes: 525379.3.peg.1595

72. Phosphatidylglycerol synthase (n-C14:1) (PGSA141)
   CDP-1,2-ditetradec-7-enoylglycerol + Glycerol 3-phosphate -> CMP + proton + Phosphatidylglycerophosphate (ditetradec-7-enoyl, n-C14:1)  (cytosol)
   Genes: 525379.3.peg.984

73. phosphatidylglycerol phosphate phosphatase (n-C14:1) (PGPP141)
   Water + Phosphatidylglycerophosphate (ditetradec-7-enoyl, n-C14:1) -> Phosphatidylglycerol (ditetradec-7-enoyl, n-C14:1) + hydrogenphosphate  (cytosol)
   Genes: 525379.3.peg.797

74. diacylglycerol kinase (n-C16:0) (DAGK160), EC 2.7.1.107
   1,2-Diacyl-sn-glycerol (dihexadecanoyl, n-C16:0) + ATP -> ADP + proton + 1,2-dihexadecanoyl-sn-glycerol 3-phosphate  (cytosol)
   Genes: 525379.3.peg.582

75. diacylglycerol kinase (n-C16:1) (DAGK161)
   1,2-Diacyl-sn-glycerol (dihexadec-9-enoyl, n-C16:1) + ATP -> ADP + proton + 1,2-dihexadec-9-enoyl-sn-glycerol 3-phosphate  (cytosol)
   Genes: 525379.3.peg.582

76. CDP-diacylglycerol synthetase (n-C16:1) (DASYN161), EC 2.7.7.41
   CTP + proton + 1,2-dihexadec-9-enoyl-sn-glycerol 3-phosphate -> CDP-1,2-dihexadec-9-enoylglycerol + Diphosphate  (cytosol)
   Genes: 525379.3.peg.1595

77. Phosphatidylglycerol synthase (n-C16:1) (PGSA161), EC 2.7.8.5
   CDP-1,2-dihexadec-9-enoylglycerol + Glycerol 3-phosphate -> CMP + proton + Phosphatidylglycerophosphate (dihexadec-9-enoyl, n-C16:1)  (cytosol)
   Genes: 525379.3.peg.984

78. phosphatidylglycerol phosphate phosphatase (n-C16:1) (PGPP161), EC 3.1.3.27
   Water + Phosphatidylglycerophosphate (dihexadec-9-enoyl, n-C16:1) -> Phosphatidylglycerol (dihexadec-9-enoyl, n-C16:1) + hydrogenphosphate  (cytosol)
   Genes: 525379.3.peg.797

79. diacylglycerol kinase (n-C18:0) (DAGK180)
   1,2-Diacyl-sn-glycerol (dioctadecanoyl, n-C18:0) + ATP -> ADP + proton + 1,2-dioctadecanoyl-sn-glycerol 3-phosphate  (cytosol)
   Genes: 525379.3.peg.582

80. diacylglycerol kinase (n-C18:1) (DAGK181)
   1,2-Diacyl-sn-glycerol (dioctadec-11-enoyl, n-C18:1) + ATP -> ADP + proton + 1,2-dioctadec-11-enoyl-sn-glycerol 3-phosphate  (cytosol)
   Genes: 525379.3.peg.582

81. CDP-diacylglycerol synthetase (n-C18:1) (DASYN181), EC 2.7.7.41
   CTP + proton + 1,2-dioctadec-11-enoyl-sn-glycerol 3-phosphate -> CDP-1,2-dioctadec-11-enoylglycerol + Diphosphate  (cytosol)
   Genes: 525379.3.peg.1595

82. Phosphatidylglycerol synthase (n-C18:1) (PGSA181), EC 2.7.8.5
   CDP-1,2-dioctadec-11-enoylglycerol + Glycerol 3-phosphate -> CMP + proton + Phosphatidylglycerophosphate (dioctadec-11-enoyl, n-C18:1)  (cytosol)
   Genes: 525379.3.peg.984

83. phosphatidylglycerol phosphate phosphatase (n-C18:1) (PGPP181), EC 3.1.3.27
   Water + Phosphatidylglycerophosphate (dioctadec-11-enoyl, n-C18:1) -> Phosphatidylglycerol (dioctadec-11-enoyl, n-C18:1) + hydrogenphosphate  (cytosol)
   Genes: 525379.3.peg.797

84. Glycerophosphodiester Phosphodiesterase (Glycerophosphocholine) (GPDDA1), EC 3.1.4.2, 3.1.4.46
   sn-Glycero-3-phosphocholine + Water -> Choline + Glycerol 3-phosphate + proton  (cytosol)
   Genes: 525379.3.peg.749

85. glycerol-3-phosphate acyltransferase (C12:0) (G3PAT120), EC 2.3.1.15
   Dodecanoyl-ACP (n-C12:0ACP) + Glycerol 3-phosphate -> 1-acyl-sn-glycerol 3-phosphate(2-) + acyl carrier protein  (cytosol)
   Genes: 525379.3.peg.1292 and 525379.3.peg.1404

86. 1-tetradecanoyl-sn-glycerol 3-phosphate O-acyltransferase (n-C12:0) (AGPAT120), EC 2.3.1.51
   1-acyl-sn-glycerol 3-phosphate(2-) + Dodecanoyl-ACP (n-C12:0ACP) -> acyl carrier protein + 1,2-didodecanoyl-sn-glycerol 3-phosphate  (cytosol)
   Genes: 525379.3.peg.1062

87. glycerol-3-phosphate acyltransferase (C14:0) (G3PAT140), EC 2.3.1.15
   Glycerol 3-phosphate + Myristoyl-ACP (n-C14:0ACP) -> 1-tetradecanoyl-sn-glycerol 3-phosphate + acyl carrier protein  (cytosol)
   Genes: 525379.3.peg.1292 and 525379.3.peg.1404

88. 1-tetradecanoyl-sn-glycerol 3-phosphate O-acyltransferase (n-C14:0) (AGPAT140), EC 2.3.1.51
   1-tetradecanoyl-sn-glycerol 3-phosphate + Myristoyl-ACP (n-C14:0ACP) -> acyl carrier protein + 1,2-ditetradecanoyl-sn-glycerol 3-phosphate  (cytosol)
   Genes: 525379.3.peg.1062

89. glycerol-3-phosphate acyltransferase (C14:1) (G3PAT141), EC 2.3.1.15
   Glycerol 3-phosphate + cis-tetradec-7-enoyl-[acyl-carrier protein] (n-C14:1) -> 1-tetradec-7-enoyl-sn-glycerol 3-phosphate + acyl carrier protein  (cytosol)
   Genes: 525379.3.peg.1292 and 525379.3.peg.1404

90. 1-tetradec-7-enoyl-sn-glycerol 3-phosphate O-acyltransferase (n-C14:1) (AGPAT141), EC 2.3.1.51
   1-tetradec-7-enoyl-sn-glycerol 3-phosphate + cis-tetradec-7-enoyl-[acyl-carrier protein] (n-C14:1) -> acyl carrier protein + 1,2-ditetradec-7-enoyl-sn-glycerol 3-phosphate  (cytosol)
   Genes: 525379.3.peg.1062

91. glycerol-3-phosphate acyltransferase (C16:0) (G3PAT160), EC 2.3.1.15
   Glycerol 3-phosphate + Palmitoyl-ACP (n-C16:0ACP) -> 1-hexadecanoyl-sn-glycerol 3-phosphate + acyl carrier protein  (cytosol)
   Genes: 525379.3.peg.1292 and 525379.3.peg.1404

92. 1-hexadecanoyl-sn-glycerol 3-phosphate O-acyltransferase (n-C16:0) (AGPAT160), EC 2.3.1.51
   1-hexadecanoyl-sn-glycerol 3-phosphate + Palmitoyl-ACP (n-C16:0ACP) -> acyl carrier protein + 1,2-dihexadecanoyl-sn-glycerol 3-phosphate  (cytosol)
   Genes: 525379.3.peg.1062

93. glycerol-3-phosphate acyltransferase (C16:1) (G3PAT161), EC 2.3.1.15
   Glycerol 3-phosphate + cis-hexadec-9-enoyl-[acyl-carrier protein] (n-C16:1) -> 1-hexadec-9-enoyl-sn-glycerol 3-phosphate + acyl carrier protein  (cytosol)
   Genes: 525379.3.peg.1292 and 525379.3.peg.1404

94. 1-hexadec-7-enoyl-sn-glycerol 3-phosphate O-acyltransferase (n-C16:1) (AGPAT161), EC 2.3.1.51
   1-hexadec-9-enoyl-sn-glycerol 3-phosphate + cis-hexadec-9-enoyl-[acyl-carrier protein] (n-C16:1) -> acyl carrier protein + 1,2-dihexadec-9-enoyl-sn-glycerol 3-phosphate  (cytosol)
   Genes: 525379.3.peg.1062

95. glycerol-3-phosphate acyltransferase (C18:0) (G3PAT180), EC 2.3.1.15
   Glycerol 3-phosphate + Octadecanoyl-ACP (n-C18:0ACP) -> 1-octadecanoyl-sn-glycerol 3-phosphate + acyl carrier protein  (cytosol)
   Genes: 525379.3.peg.1292 and 525379.3.peg.1404

96. 1-octadecanoyl-sn-glycerol 3-phosphate O-acyltransferase (n-C18:0) (AGPAT180), EC 2.3.1.51
   1-octadecanoyl-sn-glycerol 3-phosphate + Octadecanoyl-ACP (n-C18:0ACP) -> acyl carrier protein + 1,2-dioctadecanoyl-sn-glycerol 3-phosphate  (cytosol)
   Genes: 525379.3.peg.1062

97. glycerol-3-phosphate acyltransferase (C18:1) (G3PAT181), EC 2.3.1.15
   Glycerol 3-phosphate + cis-octadec-11-enoyl-[acyl-carrier protein] (n-C18:1) -> 1-octadec-11-enoyl-sn-glycerol 3-phosphate + acyl carrier protein  (cytosol)
   Genes: 525379.3.peg.1292 and 525379.3.peg.1404

98. 1-octadec-7-enoyl-sn-glycerol 3-phosphate O-acyltransferase (n-C18:1) (AGPAT181), EC 2.3.1.51
   1-octadec-11-enoyl-sn-glycerol 3-phosphate + cis-octadec-11-enoyl-[acyl-carrier protein] (n-C18:1) -> acyl carrier protein + 1,2-dioctadec-11-enoyl-sn-glycerol 3-phosphate  (cytosol)
   Genes: 525379.3.peg.1062

99. Glycerol-3-Phosphate Dehydrogenase (NAD) (G3PD1), EC 1.1.1.8, 1.1.1.94
   Glycerol 3-phosphate + Nicotinamide adenine dinucleotide <-> Dihydroxyacetone phosphate + proton + Nicotinamide adenine dinucleotide - reduced  (cytosol)
   Genes: 525379.3.peg.876

100. glycerol-3-phosphate dehydrogenase (NADP) (G3PD2), EC 1.1.1.94
   Glycerol 3-phosphate + Nicotinamide adenine dinucleotide phosphate <-> Dihydroxyacetone phosphate + proton + Nicotinamide adenine dinucleotide phosphate - reduced  (cytosol)
   Genes: 525379.3.peg.876

101. Glycerophosphodiester phosphodiesterase (Glycerophosphoethanolamine) (GPDDA2), EC 3.1.4.2, 3.1.4.46
   sn-Glycero-3-phosphoethanolamine + Water -> Ethanolamine + Glycerol 3-phosphate + proton  (cytosol)
   Genes: 525379.3.peg.749

102. Glycerophosphodiester phosphodiesterase (Glycerophosphoglycerol) (GPDDA4), EC 3.1.4.46
   Glycerophosphoglycerol + Water -> Glycerol 3-phosphate + Glycerol + proton  (cytosol)
   Genes: 525379.3.peg.749

103. anteisoheptadecanoyl-Diacylglycerol kinase (IAHDGK)
   1,2-Dianteisoheptadecanoyl-sn-glycerol + ATP -> ADP + proton + 1,2-dianteisoheptadecanoyl-sn-glycerol 3-phosphate (14-methyl-hexadecanoyl, anteiso-C17)  (cytosol)
   Genes: 525379.3.peg.582

104. anteisopentadecanoyl-Diacylglycerol kinase (IAPDGK)
   1,2-Dianteisopentadecanoyl-sn-glycerol + ATP -> ADP + proton + 1,2-dianteisopentadecanoyl-sn-glycerol 3-phosphate (12-methyl-tetradecanoyl, anteiso-C15)  (cytosol)
   Genes: 525379.3.peg.582

105. isoheptadecanoyl-Diacylglycerol kinase (IHDGK)
   1,2-Diisoheptadecanoyl-sn-glycerol + ATP -> ADP + proton + 1,2-diisoheptadecanoyl-sn-glycerol 3-phosphate (15-methyl-hexadecanoyl, iso-C17)  (cytosol)
   Genes: 525379.3.peg.582

106. isohexadecanoyl-Diacylglycerol kinase (IHXDGK)
   1,2-Diisohexadecanoyl-sn-glycerol + ATP -> ADP + proton + 1,2-diisohexadecanoyl-sn-glycerol 3-phosphate (14-methyl-pentadecanoyl, iso-C16)  (cytosol)
   Genes: 525379.3.peg.582

107. isopentadecanoyl-Diacylglycerol kinase (IPDGK)
   1,2-Diisopentadecanoyl-sn-glycerol + ATP -> ADP + proton + 1,2-diisopentadecanoyl-sn-glycerol 3-phosphate (13-methyl-tetradecanoyl, iso-C15)  (cytosol)
   Genes: 525379.3.peg.582

108. isotetradecanoyl-Diacylglycerol kinase (ITDGK)
   1,2-Diisotetradecanoyl-sn-glycerol + ATP -> ADP + proton + 1,2-diisotetradecanoyl-sn-glycerol 3-phosphate (12-methyl-tridecanoyl, iso-C14)  (cytosol)
   Genes: 525379.3.peg.582

Genes: 525379.3.peg.1515, 525379.3.peg.1062, 525379.3.peg.881, 525379.3.peg.87, 525379.3.peg.582, 525379.3.peg.1595, 525379.3.peg.1292, 525379.3.peg.1404, 525379.3.peg.876, 525379.3.peg.749, 525379.3.peg.797, 525379.3.peg.984